Pathway: Pyruvate metabolism - Alteromonas mediterranea 615
KEGG pathway amh00620
Organism: Alteromonas mediterranea 615 (Prokaryotes > Bacteria > other Gammaproteobacteria > Alteromonas)
Genes are placed on KEGG's reference pathway by orthology. The organism may not use every step.
Class: Metabolism > Carbohydrate metabolism

Pyruvate oxidation, pyruvate => acetyl-CoA (module M00307, complete in this genome)
1) Pyruvate + Thiamin diphosphate => 2-(alpha-Hydroxyethyl)thiamine diphosphate. Pyruvate + Thiamin diphosphate <=> 2-(alpha-Hydroxyethyl)thiamine diphosphate + CO2 (R00014, EC 1.2.4.1). Catalysed by pyruvate dehydrogenase E1 component: aceE (I633_15480).
2) 2-(alpha-Hydroxyethyl)thiamine diphosphate + Enzyme N6-(lipoyl)lysine <=> [Dihydrolipoyllysine-residue acetyltransferase] S-acetyldihydrolipoyllysine + Thiamin diphosphate (R03270, EC 1.2.4.1). Catalysed by pyruvate dehydrogenase E1 component: aceE.
3) [Dihydrolipoyllysine-residue acetyltransferase] S-acetyldihydrolipoyllysine <=> Acetyl-CoA + Enzyme N6-(dihydrolipoyl)lysine. Acetyl-CoA + Enzyme N6-(dihydrolipoyl)lysine <=> CoA + [Dihydrolipoyllysine-residue acetyltransferase] S-acetyldihydrolipoyllysine (R02569, EC 2.3.1.12). Catalysed by pyruvate dehydrogenase E2 component (dihydrolipoyllysine-residue acetyltransferase): I633_15475.
Alternative to steps 1-3: Pyruvate => Acetyl-CoA. Pyruvate + CoA + NAD+ <=> Acetyl-CoA + CO2 + NADH + H+ (R00209, EC 1.2.1.104). Catalysed by pyruvate dehydrogenase E1 component: aceE; dihydrolipoyl dehydrogenase: I633_15470; pyruvate dehydrogenase E2 component (dihydrolipoyllysine-residue acetyltransferase): I633_15475.
4) Enzyme N6-(dihydrolipoyl)lysine <=> Enzyme N6-(lipoyl)lysine. Enzyme N6-(dihydrolipoyl)lysine + NAD+ <=> Enzyme N6-(lipoyl)lysine + NADH + H+ (R07618, EC 1.8.1.4). Catalysed by dihydrolipoyl dehydrogenase: I633_15470.

CAM (Crassulacean acid metabolism), dark (module M00168, complete in this genome)
1) Phosphoenolpyruvate + CO2 => Oxaloacetate. Orthophosphate + Oxaloacetate <=> H2O + Phosphoenolpyruvate + CO2 (R00345, EC 4.1.1.31). Catalysed by phosphoenolpyruvate carboxylase: I633_17875.
2) Oxaloacetate <=> (S)-Malate. (S)-Malate + NAD+ <=> Oxaloacetate + NADH + H+ (R00342, EC 1.1.1.37). Catalysed by malate dehydrogenase: I633_17895.

Further reactions
(S)-Malate <=> Pyruvate + CO2. (S)-Malate + NADP+ <=> Pyruvate + CO2 + NADPH + H+ (R00216, EC 1.1.1.40). Catalysed by malate dehydrogenase (oxaloacetate-decarboxylating)(NADP+): I633_18805.
Acetyl phosphate <=> Acetate. ATP + Acetate <=> ADP + Acetyl phosphate (R00315, EC 2.7.2.1). Catalysed by acetate kinase: I633_07595.
Pyruvate <=> Phosphoenolpyruvate. ATP + Pyruvate + H2O <=> AMP + Phosphoenolpyruvate + Orthophosphate (R00199, EC 2.7.9.2). Catalysed by pyruvate, water dikinase: I633_09560.
Phosphoenolpyruvate => Pyruvate. ATP + Pyruvate <=> ADP + Phosphoenolpyruvate (R00200, EC 2.7.1.40). Catalysed by pyruvate kinase: I633_12600.
Acetate <=> Acetyl adenylate. ATP + Acetate <=> Diphosphate + Acetyl adenylate (R00316, EC 6.2.1.1). Catalysed by acetyl-CoA synthetase: I633_18035.
Acetyl adenylate <=> Acetyl-CoA. Acetyl adenylate + CoA <=> AMP + Acetyl-CoA (R00236, EC 6.2.1.1). Catalysed by acetyl-CoA synthetase: I633_18035.
Acetyl-CoA => Acetoacetyl-CoA. 2 Acetyl-CoA <=> CoA + Acetoacetyl-CoA (R00238, EC 2.3.1.9). Catalysed by acetyl-CoA C-acetyltransferase: I633_09080.
Acetyl-CoA => (S)-Malate. (S)-Malate + CoA <=> Acetyl-CoA + H2O + Glyoxylate (R00472, EC 2.3.3.9). Catalysed by malate synthase: I633_14465.
(S)-Malate <=> Pyruvate. (S)-Malate + NAD+ <=> Pyruvate + CO2 + NADH + H+ (R00214, EC 1.1.1.38). Catalysed by malate dehydrogenase (oxaloacetate-decarboxylating): I633_02325.
Acetyl-CoA => Malonyl-CoA. ATP + Acetyl-CoA + HCO3- <=> ADP + Orthophosphate + Malonyl-CoA (R00742, EC 6.4.1.2). Catalysed by acetyl-CoA carboxylase carboxyl transferase subunit alpha: I633_05210; acetyl-CoA carboxylase carboxyl transferase subunit beta: I633_13020.
Acetyl-CoA => alpha-Isopropylmalate. alpha-Isopropylmalate + CoA <=> Acetyl-CoA + 3-Methyl-2-oxobutanoic acid + H2O (R01213, EC 2.3.3.13). Catalysed by 2-isopropylmalate synthase: I633_04670.
Pyruvate <=> (R)-Lactate. (R)-Lactate + Quinone <=> Pyruvate + Hydroquinone (R11591, EC 1.1.5.12). Catalysed by D-lactate dehydrogenase (quinone): I633_17130, I633_13635.
(R)-Lactate <=> Pyruvate. (R)-Lactate + NAD+ <=> Pyruvate + NADH + H+ (R00704, EC 1.1.1.28). Catalysed by D-lactate dehydrogenase (quinone): I633_17130, I633_13635; D-lactate dehydrogenase: I633_10460.
Phosphoenolpyruvate => Pyruvate. Nucleoside triphosphate + Pyruvate <=> NDP + Phosphoenolpyruvate (R02320, EC 2.7.1.40). Catalysed by pyruvate kinase: I633_12600.
Oxaloacetate => Pyruvate. Oxaloacetate + 2 Sodium cation <=> Pyruvate + CO2 + 2 Sodium cation (R12212, EC 7.2.4.2). Catalysed by oxaloacetate decarboxylase (Na+ extruding) subunit gamma: I633_05785; carboxybiotin decarboxylase: I633_05800.
(S)-Malate <=> Fumarate. (S)-Malate <=> Fumarate + H2O (R01082, EC 4.2.1.2). Catalysed by fumarate hydratase, class I: I633_10675; fumarate hydratase, class II: I633_16395.
Ethanol <=> Acetaldehyde. Ethanol + NADP+ <=> Acetaldehyde + NADPH + H+ (R00746, EC 1.1.1.2). Catalysed by alcohol/geraniol dehydrogenase (NADP+): I633_07735.
Acetaldehyde <=> Acetate. Acetaldehyde + NAD+ + H2O <=> Acetate + NADH + H+ (R00710, EC 1.2.1.3). Catalysed by aldehyde dehydrogenase (NAD+): I633_02675.
Acetaldehyde <=> Acetate. Acetaldehyde + NADP+ + H2O <=> Acetate + NADPH + H+ (R00711, EC 1.2.1.-). Catalysed by aldehyde dehydrogenase: I633_17085.
Ethanol <=> Acetaldehyde. Ethanol + NAD+ <=> Acetaldehyde + NADH + H+ (R00754, EC 1.1.1.1). Catalysed by S-(hydroxymethyl)glutathione dehydrogenase / alcohol dehydrogenase: I633_15960.
(R)-S-Lactoylglutathione => (R)-Lactate. (R)-S-Lactoylglutathione + H2O <=> Glutathione + (R)-Lactate (R01736, EC 3.1.2.6). Catalysed by hydroxyacylglutathione hydrolase: I633_12895, I633_10585, I633_17675.
(R)-S-Lactoylglutathione <=> Methylglyoxal. (R)-S-Lactoylglutathione <=> Glutathione + Methylglyoxal (R02530, EC 4.4.1.5). Catalysed by lactoylglutathione lyase: I633_06400, I633_14970.
Ethanol <=> Acetaldehyde. Ethanol + 2 Ferricytochrome c <=> 2 Ferrocytochrome c + Acetaldehyde + 2 H+ (R05198, EC 1.1.2.8). Catalysed by alcohol dehydrogenase (cytochrome c): I633_16975.

Modules complete in this genome
CAM (Crassulacean acid metabolism), dark (M00168)
Pyruvate oxidation, pyruvate => acetyl-CoA (M00307)
